Cardiolipin Biosynthesis CL(i-13:0/19:0/i-24:0/a-25:0) (SMP0245645, PW247401)

Organism: Homo sapiens
Category: Metabolite Pathway / Metabolic

Description
Cardiolipin (CL) is an important component of the inner mitochondrial membrane where it constitutes about 20% of the total lipid composition. It is essential for the optimal function of numerous enzymes that are involved in mitochondrial energy metabolism (Wikipedia). Cardiolipin biosynthesis occurs mainly in the mitochondria, but there also exists an alternative synthesis route for CDP-diacylglycerol that takes place in the endoplasmic reticulum. This second route may supplement this pathway. All membrane-localized enzymes are coloured dark green in the image. First, dihydroxyacetone phosphate (or glycerone phosphate) from glycolysis is used by the cytosolic enzyme glycerol-3-phosphate dehydrogenase [NAD(+)] to synthesize sn-glycerol 3-phosphate. Second, the mitochondrial outer membrane enzyme glycerol-3-phosphate acyltransferase esterifies an acyl-group to the sn-1 position of sn-glycerol 3-phosphate to form 1-acyl-sn-glycerol 3-phosphate (lysophosphatidic acid or LPA). Third, the enzyme 1-acyl-sn-glycerol-3-phosphate acyltransferase converts LPA into phosphatidic acid (PA or 1,2-diacyl-sn-glycerol 3-phosphate) by esterifying an acyl-group to the sn-2 position of the glycerol backbone. PA is then transferred to the inner mitochondrial membrane to continue cardiolipin synthesis. Fourth, magnesium-dependent phosphatidate cytidylyltransferase catalyzes the conversion of PA into CDP-diacylglycerol. Fifth, CDP-diacylglycerol--glycerol-3-phosphate 3-phosphatidyltransferase synthesizes phosphatidylglycerophosphate (PGP). Sixth, phosphatidylglycerophosphatase and protein-tyrosine phosphatase dephosphorylates PGP to form phosphatidylglycerol (PG). Last, cardiolipin synthase catalyzes the synthesis of cardiolipin by transferring a phosphatidyl group from a second CDP-diacylglycerol to PG. It requires a divalent metal cation cofactor.

Reactions among these elements
1. Dihydroxyacetone phosphate + NADH => Glycerol 3-phosphate + NAD; catalysed by Glycerol-3-phosphate dehydrogenase [NAD(+)], cytoplasmic (GPD1)
2. Isotridecanoyl-CoA + Glycerol 3-phosphate => Coenzyme A + LysoPA(i-13:0/0:0); catalysed by Glycerol-3-phosphate acyltransferase (GPAM)

Proteins
Glycerol-3-phosphate dehydrogenase [NAD(+)], cytoplasmic (GPD1, P21695); 1-Acyl-sn-glycerol-3-phosphate acyltransferase epsilon (AGPAT5, Q9NUQ2); Phosphatidate cytidylyltransferase 2 (CDS2, O95674); CDP-diacylglycerol--glycerol-3-phosphate 3-phosphatidyltransferase, mitochondrial (PGS1, Q32NB8); Phosphatidylglycerophosphatase and protein-tyrosine phosphatase 1 (PTPMT1, Q8WUK0); Cardiolipin synthase (CRLS1, Q9UJA2); Glycerol-3-phosphate acyltransferase

Genes in the diagram
GPAM

Metabolites
CDP-DG(i-24:0/a-25:0); Coenzyme A; Cytidine monophosphate; Cytidine triphosphate; Dihydroxyacetone phosphate; Glycerol 3-phosphate; Hydrogen Ion; Isotridecanoyl-CoA; LysoPA(i-13:0/0:0); NAD; NADH; Nonadecanoyl-CoA; PG(16:0/16:0); Phosphate; Pyrophosphate; Water

References
PMID 16678169, PMID 21173190, PMID 22409430, PMID 18238778, PMID 16460752, PMID 24549054, PMID 7772607, PMID 14702039, PMID 17974005